Nitrotoluene degradation in Veillonella parvula
Subsystem of 29466.62 (emmamglass/Bacterial_Pathogens_GENRE_Database), a genome-scale metabolic model of Veillonella parvula. It holds 4 reactions and 4 genes.
The model file names no subsystems; reactions are grouped by the subsystem or pathway that their identifiers have in BiGG, VMH, KEGG or MetaCyc, so a group may be only a fragment of its pathway.
Identifiers like vpr:Vpar_1188 are KEGG genes, often of other species, which seem to stand in for this genome's matching genes.

- 2,4-Diamino-6-nitrotoluene <=> 2,4-Diamino-6-hydroxylaminotoluene in the cytosol. rxn07824 (EC 1.12.99.6, 1.2.7.1, 1.2.99.2), encoded by vpr:Vpar_1188 or vpr:Vpar_0209 or vpr:Vpar_1187.
- Trinitrotoluene + 2 NADPH + 2 H+ <=> 4-Hydroxylamino-2,6-dinitrotoluene + H2O + 2 NADP in the cytosol. rxn07804 (EC 1.-.-.-), encoded by mrs:Murru_2698.
- 2 NADH + 2 H+ + Trinitrotoluene <=> H2O + 2 NAD + 4-Hydroxylamino-2,6-dinitrotoluene in the cytosol. rxn07807 (EC 1.-.-.-), encoded by mrs:Murru_2698.
- 2 NADH + 2 H+ + Trinitrotoluene <=> 2-Hydroxylamino-4,6-dinitrotoluene + H2O + 2 NAD in the cytosol. rxn07832 (EC 1.-.-.-), encoded by mrs:Murru_2698.